Geraniol degradation in Salmonella enterica subsp enterica serovar Montevideo str SARB31
Subsystem of AGORA2 Salmonella enterica subsp enterica serovar Montevideo str SARB31, a genome-scale metabolic model of Salmonella enterica subsp enterica serovar Montevideo str SARB31, version 2.01. It holds 4 reactions and 9 genes.

reaction | equation | compartment | EC | gene rule | PMID
GDPDPL: geranyl-diphosphate diphosphate-lyase [(3R)-linalool-forming] | Geranyl diphosphate + H2O <-> (3R)-Linalool + Diphosphate | cytosol | - | WP_000424187.1 or SEEM031_RS28145 | -
GRNLOR: geranial:NAD+ oxidoreductase | H2O + NAD+ + trans-Citral <-> Geranic acid + 2 H+ + NADH | cytosol | - | WP_000799940.1 or WP_001289141.1 or SEEM031_RS30330 | -
HMHOR: 3-hydroxy-5-methylhex-4-enoyl-CoA:NAD+ oxidoreductase | 3-Hydroxy-5-methylhex-4-enoyl-CoA + NAD+ <-> 5-Methyl-3-oxo-4-hexenoyl-CoA + H+ + NADH | cytosol | - | SEEM031_RS37305 or SEEM031_RS33685 | -
HMPGCOAAL: 3-hydroxy-3-(4-methylpent-3-en-1-yl)glutaryl-CoA acetate-lyase | 3-Hydroxy-3-(4-methylpent-3-en-1-yl)glutaryl-CoA <-> 7-Methyl-3-oxo-6-octenoyl-CoA + Acetate | cytosol | - | SEEM031_RS29870 or WP_001029667.1 | -